Path2Models BMID000000142532: Glycine, serine and threonine metabolism
Organism: Desulfobacula toluolica (strain DSM 7467 / Tol2)
21 reactions and 28 genes.
The model assigns no subsystems; reactions are grouped by the KEGG pathway of their KEGG reaction, so a group may be only a fragment of its pathway. Arrows are two-way because the pipeline did not curate directions.

- ATP + L-aspartate(1-) <-> 4-phosphonato-L-aspartic acid(2-) + ADP in the intracellular. ATP:L-aspartate 4-phosphotransferase (EC 2.7.2.4), encoded by TOL2_C10860.
- H(+) + 4-phosphonato-L-aspartic acid(2-) + NADPH <-> L-aspartate 4-semialdehyde + NADP(+) + phosphate in the intracellular. L-Aspartate-4-semialdehyde:NADP+ oxidoreductase (phosphorylating) (EC 1.2.1.11), encoded by TOL2_C28490.
- H(+) + NADH(2-) + L-aspartate 4-semialdehyde <-> L-homoserine zwitterion + NAD(+) in the intracellular. L-Homoserine:NAD+ oxidoreductase (EC 1.1.1.3), encoded by TOL2_C25020.
- H(+) + O-phosphonato-L-homoserine(2-) + ADP <-> ATP + L-homoserine zwitterion in the intracellular. ATP:L-homoserine O-phosphotransferase (EC 2.7.1.39), encoded by TOL2_C25010.
- H(+) + L-aspartate 4-semialdehyde + NADPH <-> L-homoserine zwitterion + NADP(+) in the intracellular. L-homoserine:NADP+ oxidoreductase (EC 1.1.1.3), encoded by TOL2_C25020.
- H(+) + NADH(2-) + 3-phospho-hydroxypyruvate <-> 3-phospho-D-glycerate + NAD(+) in the intracellular. 3-Phospho-D-glycerate:NAD+ 2-oxidoreductase (EC 1.1.1.95), encoded by TOL2_C18770 or TOL2_C21520.
- 3-phospho-D-glycerate <-> 2-phospho-D-glycerate in the intracellular. 2-Phospho-D-glycerate 2,3-phosphomutase (EC 5.4.2.1, 5.4.2.4), encoded by TOL2_C15760 or TOL2_C31230.
- 2 H(+) + NADH(2-) + L-2-amino-3-oxobutanoate <-> L-threonine zwitterion + NAD(+) in the intracellular. L-threonine:NAD+ oxidoreductase (EC 1.1.1.103), encoded by TOL2_C06930.
- H(+) + NADH(2-) + lipoylprotein <-> dihydrolipoylprotein + NAD(+) in the intracellular. dihydrolipoylprotein:NAD+ oxidoreductase (EC 1.8.1.4), encoded by TOL2_C21000.
- NH4(+) + dihydrolipoylprotein + (6R)-5,10-methylenetetrahydrofolate <-> (6S)-5,6,7,8-tetrahydrofolate + S(8)-aminomethyldihydrolipoylprotein in the intracellular. S-aminomethyldihydrolipoylprotein:(6S)-tetrahydrofolate aminomethyltransferase (ammonia-forming) (EC 2.1.2.10), encoded by TOL2_C39830 or TOL2_C33730.
- CO(2) + S(8)-aminomethyldihydrolipoylprotein <-> glycine + lipoylprotein in the intracellular. glycine:lipoylprotein oxidoreductase (decarboxylating and acceptor-aminomethylating) (EC 1.4.4.2), encoded by TOL2_C20960 or TOL2_C20970.
- (6R)-5,10-methylenetetrahydrofolate + H2O + glycine <-> L-serine + (6S)-5,6,7,8-tetrahydrofolate in the intracellular. 5,10-Methylenetetrahydrofolate:glycine hydroxymethyltransferase (EC 2.1.2.1), encoded by TOL2_C33730 or TOL2_C39830.
- H2O + O-phospho-L-serine <-> L-serine + phosphate in the intracellular. O-phospho-L-serine phosphohydrolase (EC 3.1.3.2, 3.1.3.26, 3.1.3.3, 3.1.3.8), encoded by TOL2_C25010 or TOL2_C37590.
- H(+) + CMP + 3-sn-phosphatidyl-L-serine <-> a CDP-diacylglycerol + L-serine in the intracellular. CDP-diacylglycerol:L-serine 3-phosphatidyltransferase (EC 2.7.8.8), encoded by TOL2_C13700 or TOL2_C26630 or TOL2_C37960.
- H2O + D-glyceraldehyde 3-phosphate + L-tryptophan zwitterion <-> L-serine + (1S,2R)-1-C-(indol-3-yl)glycerol 3-phosphate(2-) in the intracellular. L-serine hydro-lyase [adding 1-C-(indol-3-yl)glycerol 3-phosphate; L-tryptophan and glyceraldehyde-3-phosphate-forming] (EC 4.2.1.20), encoded by TOL2_C03360 or TOL2_C41270 or TOL2_C41280.
- L-serine + glyoxylate <-> glycine + 3-hydroxypyruvate in the intracellular. L-Serine:glyoxylate aminotransferase (EC 2.6.1.45), encoded by TOL2_C33730.
- H(+) + CoA + L-2-amino-3-oxobutanoate <-> acetyl-CoA(4-) + glycine in the intracellular. Acetyl-CoA:glycine C-acetyltransferase (EC 2.3.1.29, 2.3.1.37), encoded by TOL2_C06920.
- O-phosphonato-L-homoserine(2-) + H2O <-> L-threonine zwitterion + phosphate in the intracellular. O-phospho-L-homoserine phosphate-lyase (adding water;L-threonine-forming) (EC 4.2.3.1, 4.2.99.2), encoded by TOL2_C05910.
- 2-oxoglutarate + O-phospho-L-serine <-> 3-phospho-hydroxypyruvate + L-glutamate in the intracellular. 3-Phosphoserine:2-oxoglutarate aminotransferase (EC 2.6.1.52), encoded by TOL2_C18760.
- NH4(+) + hydrogen peroxide + methylglyoxal <-> ammonioacetone + H2O + dioxygen in the intracellular. aminoacetone:oxygen oxidoreductase(deaminating) (EC 1.4.3.21, 1.4.3.4), encoded by TOL2_C26700.
- homocysteine zwitterion + betaine <-> N,N-dimethylglycine zwitterion + L-methionine zwitterion in the intracellular. Trimethylaminoacetate:L-homosysteine S-methyltransferase (EC 2.1.1.5), encoded by TOL2_C02810 or TOL2_C28390 or TOL2_C38790.

Genes: TOL2_C15760, TOL2_C31230, TOL2_C18770, TOL2_C21520, TOL2_C10860, TOL2_C18760, TOL2_C25010, TOL2_C37590, TOL2_C33730, TOL2_C39830, TOL2_C05910, TOL2_C06930, TOL2_C06920, TOL2_C28490, TOL2_C20960, TOL2_C20970, TOL2_C25020, TOL2_C26700, TOL2_C21000, TOL2_C13700, TOL2_C26630, TOL2_C37960, TOL2_C03360, TOL2_C41270, TOL2_C41280, TOL2_C02810, TOL2_C28390, TOL2_C38790